# Cationic antimicrobial peptide (CAMP) resistance - Listeria monocytogenes serotype 7 SLCC2482
KEGG pathway lmz01503
Organism: Listeria monocytogenes serotype 7 SLCC2482 (Prokaryotes > Bacteria > Bacilli > Listeria)
Projected from a reference pathway through KEGG orthologs, so not all of it need apply to this organism.
Class: Human Diseases > Drug resistance: antimicrobial

Cationic antimicrobial peptides (CAMPs) play an important role in host defense against microbial infection and are key components of the innate immune response. These are found among all classes of life ranging from prokaryotes to humans. In addition to the natural peptides, thousands of synthetic variants have been produced. CAMPs weaken the integrity of the bacterial inner and outer membranes and subsequently kill bacterial cells. On the other hand, bacteria have developed a number of mechanisms against CAMPs. These resistance mechanisms include decreased affinity to CAMPs by substitution of anionic cell surface constituents with cationic molecules; biosynthesis and crosslinking of cell envelope components; external trapping mechanisms that bind or neutralize the CAMPs by direct secretion of proteins, or the release of CAMPs binding molecules from the host cell surface; membrane efflux pumps; and production of peptidases.

[Interactions and regulation (reference wiring, genes placed by orthology)]
  dltD binds dltB.
  dltC binds D-Alanine.

[Genes]
  LMOSLCC2482_0142: N-acetylmuramoyl-L-alanine amidase [K01448; EC 3.5.1.28]
  LMOSLCC2482_1576: N-acetylmuramoyl-L-alanine amidase, family 3 (GW motif) [K01448; EC 3.5.1.28]
  htrA (LMOSLCC2482_0300): serine protease [K04771; EC 3.4.21.107]
  dltA (LMOSLCC2482_1020): D-alanine-activating enzyme/D-alanine-D-alanyl carrier protein ligase [K03367; EC 6.1.1.13]
  dltB (LMOSLCC2482_1019): D-alanine esterification of lipoteichoic acid and wall teichoic acid [K03739]
  dltC (LMOSLCC2482_1018): D-alanyl carrier protein [K14188; EC 6.1.1.13]
  dltD (LMOSLCC2482_1017): D-alanine esterification of lipoteichoic acid and wall teichoic acid [K03740]
  mprF (LMOSLCC2482_1759): lysylphosphatidylglycerol synthetase [K14205; EC 2.3.2.3]
